126385.6 (emmamglass/ProbioticsAndWomensHealth): Terpenoid backbone biosynthesis
Organism: Providencia alcalifaciens
11 reactions and 12 genes.
The model file names no subsystems; reactions are grouped by the subsystem or pathway that their identifiers have in BiGG, VMH, KEGG or MetaCyc, so a group may be only a fragment of its pathway.
Identifiers like pala:CO695_08945 are KEGG genes, often of other species, which seem to stand in for this genome's matching genes.

reaction | equation | compartment | EC | gene rule | PMID
2-C-methyl-D-erythritol 2,4-cyclodiphosphate synthase | 2-C-methyl-D-erythritol2-4-cyclodiphosphate + CMP => 2-phospho-4--cytidine5-diphospho-2-C-methyl-D-erythritol | cytosol | 4.6.1.12 | pala:CO695_08945 | -
Cdp-Me Kinase | 4--cytidine5-diphospho-2-C-methyl-D-erythritol + ATP <=> ADP + H+ + 2-phospho-4--cytidine5-diphospho-2-C-methyl-D-erythritol | cytosol | 2.7.1.148 | pala:CO695_15430 or dja:HY57_18680 | -
(E)-4-hydroxy-3-methylbut-2-en-1-yl-diphosphate:oxidized ferredoxin | 2 H+ + 2-C-methyl-D-erythritol2-4-cyclodiphosphate + 2 Reducedferredoxin <=> 1-Hydroxy-2-methyl-2-butenyl 4-diphosphate + H2O + 2 Oxidizedferredoxin | cytosol | 1.17.7.1 | pala:CO695_11240 | -
(E)-4-hydroxy-3-methylbut-2-en-1-yl diphosphate reductase | NADH + H+ + 1-Hydroxy-2-methyl-2-butenyl 4-diphosphate => H2O + NAD + DMAPP | cytosol | 1.17.1.2 | sth:STH1670 or pala:CO695_01550 | -
(2E,6E)-farnesyl diphosphate synthetase | DMAPP + Isopentenyldiphosphate => PPi + H+ + Geranyldiphosphate | cytosol | 2.5.1.1 | pala:CO695_01320 | -
(2E,6E)-farnesyl diphosphate synthase | Isopentenyldiphosphate + Geranyldiphosphate => PPi + H+ + Farnesyldiphosphate | cytosol | 2.5.1.10 | pala:CO695_01320 | -
(2E,6E)-Farnesyl-Diphosphate:Isopentenyl-Diphosphate Farnesyltranstransferase (Adding 5 Isopentenyl Units) | 5 Isopentenyldiphosphate + Farnesyldiphosphate => 5 PPi + 5 H+ + Farnesylfarnesylgeraniol | cytosol | 2.5.1.90 | pala:CO695_06200 | -
Isopentenylpyrophosphate Isomerase | Isopentenyldiphosphate <=> DMAPP | cytosol | 5.3.3.2 | pala:CO695_01940 or fmr:Fuma_04616 | -
(E)-4-hydroxy-3-methylbut-2-en-1-yl diphosphate reductase | NADPH + H+ + 1-Hydroxy-2-methyl-2-butenyl 4-diphosphate => H2O + NADP + Isopentenyldiphosphate | cytosol | 1.17.1.2 | sth:STH1670 or pala:CO695_01550 | -
Di-Trans,Poly-Cis-Decaprenyl-Diphosphate:Isopentenyl-Diphosphate | trans,trans,cis-Geranylgeranyl diphosphate + 7 Isopentenyldiphosphate => 7 PPi + 7 H+ + Bactoprenyl diphosphate | cytosol | 2.5.1.31 | pala:CO695_08720 | -
1-Deoxy-D-xylulose-5-phosphate isomeroreductase | 2-C-methyl-D-erythritol4-phosphate + NADP <=> NADPH + H+ + 1-deoxy-D-xylulose5-phosphate | cytosol | 1.1.1.267 | pala:CO695_08715 | -

Genes: pala:CO695_08945, pala:CO695_15430, dja:HY57_18680, pala:CO695_11240, pala:CO695_01320, pala:CO695_01940, fmr:Fuma_04616, sth:STH1670, pala:CO695_01550, pala:CO695_08715, pala:CO695_08720, pala:CO695_06200